Pathway: Carbon metabolism - Mesoplasma lactucae
KEGG pathway mlac01200
Organism: Mesoplasma lactucae (Prokaryotes > Bacteria > Mycoplasmatota > Mesoplasma)
The steps and any description are KEGG's general ones. This genome's genes are matched to them by orthology.
Class: Pathway map

## Glycolysis (Embden-Meyerhof pathway), glucose => pyruvate (module M00001, complete in this genome)
1. alpha-D-Glucose => alpha-D-Glucose 6-phosphate. ATP + alpha-D-Glucose <=> ADP + alpha-D-Glucose 6-phosphate (R01786, EC 2.7.1.2). Catalysed by glucokinase: CP520_01360.
2. alpha-D-Glucose 6-phosphate <=> D-Fructose 6-phosphate (R13199, EC 5.3.1.9). Catalysed by glucose-6-phosphate isomerase: CP520_01955.
3. D-Fructose 6-phosphate => D-Fructose 1,6-bisphosphate. ATP + D-Fructose 6-phosphate <=> ADP + D-Fructose 1,6-bisphosphate (R00756, EC 2.7.1.11). Catalysed by 6-phosphofructokinase 1: pfkA (CP520_00420).
4. D-Fructose 1,6-bisphosphate <=> Glycerone phosphate + D-Glyceraldehyde 3-phosphate (R01068, EC 4.1.2.13). Catalysed by fructose-bisphosphate aldolase, class II: fba (CP520_03400).
5. Glycerone phosphate <=> D-Glyceraldehyde 3-phosphate. D-Glyceraldehyde 3-phosphate <=> Glycerone phosphate (R01015, EC 5.3.1.1). Catalysed by triosephosphate isomerase (TIM): CP520_02425.
6. D-Glyceraldehyde 3-phosphate <=> 3-Phospho-D-glyceroyl phosphate. D-Glyceraldehyde 3-phosphate + Orthophosphate + NAD+ <=> 3-Phospho-D-glyceroyl phosphate + NADH + H+ (R01061, EC 1.2.1.12). Catalysed by glyceraldehyde 3-phosphate dehydrogenase (phosphorylating): gap (CP520_02190).
7. 3-Phospho-D-glyceroyl phosphate <=> 3-Phospho-D-glycerate. ATP + 3-Phospho-D-glycerate <=> ADP + 3-Phospho-D-glyceroyl phosphate (R01512, EC 2.7.2.3). Catalysed by phosphoglycerate kinase: pgk (CP520_02185).
8. 3-Phospho-D-glycerate <=> 2-Phospho-D-glycerate. 2-Phospho-D-glycerate <=> 3-Phospho-D-glycerate (R01518, EC 5.4.2.12). Catalysed by 2,3-bisphosphoglycerate-independent phosphoglycerate mutase: CP520_02415.
9. 2-Phospho-D-glycerate <=> Phosphoenolpyruvate. 2-Phospho-D-glycerate <=> Phosphoenolpyruvate + H2O (R00658, EC 4.2.1.11). Catalysed by enolase 1/2/3: CP520_02320.
10. Phosphoenolpyruvate => Pyruvate. ATP + Pyruvate <=> ADP + Phosphoenolpyruvate (R00200, EC 2.7.1.40). Catalysed by pyruvate kinase: pyk (CP520_00425).

## Reductive pentose phosphate cycle (Calvin cycle) (module M00165, partly present)
1. CO2 + D-Ribulose 1,5-bisphosphate => 3-Phospho-D-glycerate. Reaction R00024. No gene is listed for this step.
2. 3-Phospho-D-glycerate <=> 3-Phospho-D-glyceroyl phosphate. Reaction R01512 (pgk), as in step 7 of module M00001.
3. 3-Phospho-D-glyceroyl phosphate <=> D-Glyceraldehyde 3-phosphate. Reaction R01061 (gap), as in step 6 of module M00001.
4. D-Glyceraldehyde 3-phosphate <=> Glycerone phosphate. Reaction R01015 (CP520_02425), as in step 5 of module M00001.
5. D-Glyceraldehyde 3-phosphate + Glycerone phosphate <=> D-Fructose 1,6-bisphosphate. Reaction R01068 (fba), as in step 4 of module M00001.
6. D-Fructose 1,6-bisphosphate => D-Fructose 6-phosphate. Reaction R00762. No gene is listed for this step.
7. D-Fructose 6-phosphate + D-Glyceraldehyde 3-phosphate <=> D-Erythrose 4-phosphate + D-Xylulose 5-phosphate (R01067, EC 2.2.1.1). Catalysed by transketolase: tkt (CP520_01350).
8. D-Erythrose 4-phosphate + Glycerone phosphate => Sedoheptulose 1,7-bisphosphate. Sedoheptulose 1,7-bisphosphate <=> Glycerone phosphate + D-Erythrose 4-phosphate (R01829, EC 4.1.2.13). Catalysed by fructose-bisphosphate aldolase, class II: fba.
9. From the product of step 7: D-Erythrose 4-phosphate + D-Fructose 6-phosphate <=> Sedoheptulose 7-phosphate + D-Glyceraldehyde 3-phosphate. Reaction R08575. No gene is listed for this step.
10. From the product of step 8: Sedoheptulose 1,7-bisphosphate => Sedoheptulose 7-phosphate. Reaction R01845. No gene is listed for this step.
11. Sedoheptulose 7-phosphate + D-Glyceraldehyde 3-phosphate <=> D-Ribose 5-phosphate + D-Xylulose 5-phosphate (R01641, EC 2.2.1.1). Catalysed by transketolase: tkt.
12. D-Ribose 5-phosphate <=> D-Ribulose 5-phosphate (R01056, EC 5.3.1.6). Catalysed by ribose 5-phosphate isomerase B: rpiB (CP520_02875).
13. From the product of step 11: D-Xylulose 5-phosphate <=> D-Ribulose 5-phosphate. D-Ribulose 5-phosphate <=> D-Xylulose 5-phosphate (R01529, EC 5.1.3.1). Catalysed by ribulose-phosphate 3-epimerase: CP520_02100.
14. D-Ribulose 5-phosphate => D-Ribulose 1,5-bisphosphate. Reaction R01523. No gene is listed for this step.

## Further reactions
* Glycine => L-Serine. 5,10-Methylenetetrahydrofolate + Glycine + H2O <=> Tetrahydrofolate + L-Serine (R00945, EC 2.1.2.1). Catalysed by glycine hydroxymethyltransferase: glyA (CP520_02870).
* 10-Formyltetrahydrofolate => 5,10-Methenyltetrahydrofolate. 5,10-Methenyltetrahydrofolate + H2O <=> 10-Formyltetrahydrofolate + H+ (R01655, EC 3.5.4.9). Catalysed by methylenetetrahydrofolate dehydrogenase (NADP+) / methenyltetrahydrofolate cyclohydrolase: CP520_02580.
* 5,10-Methenyltetrahydrofolate => 5,10-Methylenetetrahydrofolate. 5,10-Methylenetetrahydrofolate + NADP+ <=> 5,10-Methenyltetrahydrofolate + NADPH (R01220, EC 1.5.1.5). Catalysed by methylenetetrahydrofolate dehydrogenase (NADP+) / methenyltetrahydrofolate cyclohydrolase: CP520_02580.
* 2-Dehydro-3-deoxy-6-phospho-D-gluconate <=> D-Glyceraldehyde 3-phosphate + Pyruvate (R05605, EC 4.1.2.14). Catalysed by 2-dehydro-3-deoxyphosphogluconate aldolase / (4S)-4-hydroxy-2-oxoglutarate aldolase: CP520_03375.
* D-Ribose 5-phosphate <=> 5-Phospho-alpha-D-ribose 1-diphosphate. ATP + D-Ribose 5-phosphate <=> AMP + 5-Phospho-alpha-D-ribose 1-diphosphate (R01049, EC 2.7.6.1). Catalysed by ribose-phosphate pyrophosphokinase: CP520_03205.
* D-Glyceraldehyde 3-phosphate => 3-Phospho-D-glycerate. D-Glyceraldehyde 3-phosphate + NADP+ + H2O <=> 3-Phospho-D-glycerate + NADPH + H+ (R01058, EC 1.2.1.9). Catalysed by glyceraldehyde-3-phosphate dehydrogenase (NADP+): CP520_01870.
* alpha-D-Glucose 6-phosphate <=> beta-D-Fructose 6-phosphate (R02740, EC 5.3.1.9). Catalysed by glucose-6-phosphate isomerase: CP520_01955.

## Modules complete in this genome
* Glycolysis, core module involving three-carbon compounds (M00002)
* PRPP biosynthesis, ribose-5P => PRPP (M00005)
* Glycolysis (Embden-Meyerhof pathway), glucose => pyruvate (M00001)
